Model Exported from COBRA Toolbox (emilpaulitz/PCM): MetaCyc:adenosine ribonucleotides de novo biosynthesis
Organism: Arabidopsis thaliana
5 reactions and 4 genes.

reaction | equation | compartment | EC | gene rule | PMID
IMP_L-Aspartate ligase | Aspartate + Inosine 5-Monophosphate + Guanosine triphosphate + 2.67495 prot_Q96529 => Orthophosphate + 2 H+, proton + adenylo-succinate + Guanosine diphosphate | chloroplast | 6.3.4.4 | ADSS [At3g57610] | -
N6-(1,2-dicarboxyethyl)AMP AMP-lyase (fumarate-forming) | adenylo-succinate + 2.14259 prot_F4I1L9 => Adenosine 5-monophosphate + Fumarate | chloroplast | 4.3.2.2 | AT1G36280 [At1g36280] | -
ATP:AMP phosphotransferase | Adenosine 5-monophosphate + Adenosine 5-triphosphate + 0.0207624 prot_Q8VYL1 => 2 Adenosine 5-diphosphate | chloroplast | 2.7.4.3 | AT5G35170 [At5g35170] | -
ATP:AMP phosphotransferase (reversible) | 2 Adenosine 5-diphosphate + 0.0207624 prot_Q8VYL1 => Adenosine 5-monophosphate + Adenosine 5-triphosphate | chloroplast | 2.7.4.3 | AT5G35170 [At5g35170] | -
N6-(1,2-dicarboxyethyl)AMP AMP-lyase (fumarate-forming) | adenylo-succinate + 2.21322 prot_Q8RY94 => Adenosine 5-monophosphate + Fumarate | chloroplast | 4.3.2.2 | AT4G18440 [At4g18440] | -

Genes: ADSS, AT5G35170, AT1G36280, AT4G18440